One subsystem of modelJoint_HS_ALL_c400 (opencobra/cobratoolbox), a genome-scale metabolic model of Bacteroides thetaiotaomicron VPI-5482: 3 reactions and 3 genes.

- BTh2o + BTgchola → BTh + BTcholate + BTgly in the cytosol. Bile acid hydrolase (glycocholate), encoded by BT_1259 or BT_2086.
- BTcholate + BTnad ⇌ BTh + BT7ocholate + BTnadh in the cytosol. 7-alpha-hydroxysteroid dehydrogenase, encoded by BT_1911.
- BTh2o + BTtchola → BTh + BTcholate + BTtaur in the cytosol. Bile acid hydrolase (taurocholate), encoded by BT_1259 or BT_2086.

Subsystem: Bile Acid Metabolism